AGORA2 Streptococcus pneumoniae GA62331: Tetrahydrobiopterin metabolism
Organism: Streptococcus pneumoniae GA62331
3 reactions and 2 genes.

- 6,7-dihydrobiopterin + proton + Nicotinamide adenine dinucleotide - reduced → Nicotinamide adenine dinucleotide + 5,6,7,8-tetrahydrobiopterin in the cytosol. 6, 7-Dihydropteridine Reductase (EC 1.5.1.34), encoded by CN35_RS06505.
- GTP + Water → 7,8-dihydroneopterin 3-triphosphate(4-) + Formate + proton in the cytosol. GTP Cyclohydrolase I (EC 3.5.4.16), encoded by 1131630.3.354_1.peg.
- 6,7-dihydrobiopterin + proton + Nicotinamide adenine dinucleotide phosphate - reduced → Nicotinamide adenine dinucleotide phosphate + 5,6,7,8-tetrahydrobiopterin in the cytosol. NADPH:6, 7-Dihydropteridine Oxidoreductase Ec:1.5.1.34, encoded by CN35_RS06505.

Genes: CN35_RS06505, 1131630.3.354_1.peg